# Cardiolipin Biosynthesis CL(a-13:0/i-22:0/i-16:0/18:2(9Z,11Z))[rac] (PW559569)

Organism: Mus musculus
Category: Metabolic
Propagated by homology from PW512655

## Reactions among these elements
1. Dihydroxyacetone phosphate + NADH => Glycerol 3-phosphate + NAD; catalyst: Glycerol-3-phosphate dehydrogenase [NAD(+)], cytoplasmic (Gpd1)
2. Anteisotridecanoyl-CoA + Glycerol 3-phosphate => Coenzyme A + LysoPA(a-13:0/0:0); catalyst: Glycerol-3-phosphate acyltransferase
3. LysoPA(a-13:0/0:0) + Isodocosanoyl-CoA => PA(a-13:0/i-22:0) + Coenzyme A; catalyst: 1-Acyl-sn-glycerol-3-phosphate acyltransferase epsilon
4. Cytidine triphosphate + PA(a-13:0/i-22:0) => Pyrophosphate + CDP-DG(a-13:0/i-22:0); catalyst: Phosphatidate cytidylyltransferase 2
5. CDP-DG(a-13:0/i-22:0) + Glycerol 3-phosphate => PGP(a-13:0/i-22:0) + Cytidine monophosphate; catalyst: CDP-diacylglycerol--glycerol-3-phosphate 3-phosphatidyltransferase, mitochondrial

## Proteins
Glycerol-3-phosphate dehydrogenase [NAD(+)], cytoplasmic (Gpd1, P13707); Glycerol-3-phosphate dehydrogenase [NAD(+)], cytoplasmic (Gpd1, Q5DTS5); 1-Acyl-sn-glycerol-3-phosphate acyltransferase epsilon (Agpat5, Q9D1E8); 1-acyl-sn-glycerol-3-phosphate acyltransferase epsilon (Agpat5, Q8CGN6); Phosphatidate cytidylyltransferase 2 (Cds2, Q99L43); Phosphatidate cytidylyltransferase 2 (Cds2, Q6NSU1); CDP-diacylglycerol--glycerol-3-phosphate 3-phosphatidyltransferase, mitochondrial (Pgs1, Q8BHF7); CDP-diacylglycerol--glycerol-3-phosphate 3-phosphatidyltransferase, mitochondrial (Pgs1, Q8R4R7); Phosphatidylglycerophosphatase and protein-tyrosine phosphatase 1 (Ptpmt1, Q66GT5); Phosphatidylglycerophosphatase and protein-tyrosine phosphatase 1 (Ptpmt1, Q9D622); Glycerol-3-phosphate acyltransferase; Cardiolipin synthase

## Genes in the diagram
Gpam, Crls1

## Metabolites
Anteisotridecanoyl-CoA; CDP-DG(a-13:0/i-22:0); CDP-DG(i-16:0/18:2(9Z,11Z)); Coenzyme A; Cytidine monophosphate; Cytidine triphosphate; Dihydroxyacetone phosphate; Glycerol 3-phosphate; Hydrogen Ion; Isodocosanoyl-CoA; LysoPA(a-13:0/0:0); NAD; NADH; PA(a-13:0/i-22:0); PG(16:0/16:0); PGP(a-13:0/i-22:0); Phosphate; Pyrophosphate; Water

## Description
Cardiolipin (CL) is an important component of the inner mitochondrial membrane where it constitutes about 20% of the total lipid composition. It is essential for the optimal function of numerous enzymes that are involved in mitochondrial energy metabolism (Wikipedia). Cardiolipin biosynthesis occurs mainly in the mitochondria, but there also exists an alternative synthesis route for CDP-diacylglycerol that takes place in the endoplasmic reticulum. This second route may supplement this pathway. All membrane-localized enzymes are coloured dark green in the image. First, dihydroxyacetone phosphate (or glycerone phosphate) from glycolysis is used by the cytosolic enzyme glycerol-3-phosphate dehydrogenase [NAD(+)] to synthesize sn-glycerol 3-phosphate. Second, the mitochondrial outer membrane enzyme glycerol-3-phosphate acyltransferase esterifies an acyl-group to the sn-1 position of sn-glycerol 3-phosphate to form 1-acyl-sn-glycerol 3-phosphate (lysophosphatidic acid or LPA). Third, the enzyme 1-acyl-sn-glycerol-3-phosphate acyltransferase converts LPA into phosphatidic acid (PA or 1,2-diacyl-sn-glycerol 3-phosphate) by esterifying an acyl-group to the sn-2 position of the glycerol backbone. PA is then transferred to the inner mitochondrial membrane to continue cardiolipin synthesis. Fourth, magnesium-dependent phosphatidate cytidylyltransferase catalyzes the conversion of PA into CDP-diacylglycerol. Fifth, CDP-diacylglycerol--glycerol-3-phosphate 3-phosphatidyltransferase synthesizes phosphatidylglycerophosphate (PGP). Sixth, phosphatidylglycerophosphatase and protein-tyrosine phosphatase dephosphorylates PGP to form phosphatidylglycerol (PG). Last, cardiolipin synthase catalyzes the synthesis of cardiolipin by transferring a phosphatidyl group from a second CDP-diacylglycerol to PG. It requires a divalent metal cation cofactor.